One subsystem of NAW_salarecon (opencobra/COBRA.tutorials), a genome-scale metabolic model of an organism or community that the file does not name: 6 reactions and 20 genes.
The model file names no subsystems; reactions are grouped by the subsystem or pathway that their identifiers have in BiGG, VMH, KEGG or MetaCyc, so a group may be only a fragment of its pathway.

- NAD+ + Glycine + 5,6,7,8-Tetrahydrofolate => NADH + CO2 + 5,10-Methylenetetrahydrofolate + Ammonium in the mitochondrion. Glycine cleavage system  mitochondrial (EC 1.4.4.2, 1.8.1.4, 2.1.2.10), encoded by G_106561021 or G_106566775 or G_106580033 or G_106584548 or G_106585394. Rhea 27758, 27759; KEGG R01221; MetaNetX MNXR100330, MNXR2758.
- NAD+ + 3-Phospho-D-glycerate => H+ + NADH + 3-Phosphohydroxypyruvate in the cytosol. Phosphoglycerate dehydrogenase (EC 1.1.1.95), encoded by G_106581777 or G_106586211. Rhea 12641, 12642; KEGG R01513; MetaNetX MNXR102527, MNXR4184.
- L-Glutamate + 3-Phosphohydroxypyruvate => 2-Oxoglutarate + O-Phospho-L-serine in the cytosol. Phosphoserine transaminase (EC 2.6.1.52), encoded by G_106570960. Rhea 14329, 14330; KEGG R04173; MetaNetX MNXR103225, MNXR32268.
- H2O + O-Phospho-L-serine => Phosphate + L-Serine in the cytosol. Phosphoserine phosphatase (L-serine) (EC 3.1.3.3), encoded by G_100196629 or G_106612829. Rhea 21208, 21209; KEGG R00582; MetaNetX MNXR103260, MNXR4486.
- L-Serine => Ammonium + Pyruvate in the cytosol. L-serine deaminase (EC 4.3.1.15, 4.3.1.17, 4.3.1.19), encoded by G_106576769 or G_106580394 or G_106585298 or G_106601062 or G_106605075 or G_106611220. Rhea 19169, 19170; KEGG R00220, R00223; MetaNetX MNXR104339, MNXR14551.
- L-Serine + 5,6,7,8-Tetrahydrofolate <=> H2O + Glycine + 5,10-Methylenetetrahydrofolate in the cytosol. Glycine hydroxymethyltransferase, reversible (EC 2.1.2.1), encoded by G_106566120 or G_106591425 or G_106594472 or G_106596290. Rhea 15481, 15482; KEGG R00945; MetaNetX MNXR100142, MNXR2619.

Genes: G_106561021, G_106566775, G_106580033, G_106584548, G_106585394, G_106576769, G_106580394, G_106585298, G_106601062, G_106605075, G_106611220, G_106570960, G_100196629, G_106612829, G_106581777, G_106586211, G_106566120, G_106591425, G_106594472, G_106596290

Subsystem: Glycine and Serine Metabolism